One subsystem of filtered-Reactions.tbl (DriesClose/Validation-PaRMMoSaHN), a genome-scale metabolic model of an organism or community that the file does not name: 4 reactions and 4 genes.

- dTDPglucose → H2O + dTDP-4-oxo-6-deoxy-D-glucose in the cytosol. dTDPglucose 4,6-hydro-lyase (EC 4.2.1.46), encoded by HFBJIN_13460 or HFBJIN_24225. KEGG R06513; MetaNetX MNXR104761.
- H+ + 2-Oxoglutarate + CoA + dTDP-4-acetamido-4,6-dideoxy-D-glucose ⇌ L-Glutamate + Acetyl-CoA + dTDP-4-oxo-6-deoxy-D-glucose in the cytosol. dTDP-4-acetamido-4,6-dideoxy-D-glucose:2-oxoglutarate aminotransferase (EC 2.6.1.33), encoded by HFBJIN_11470. KEGG R02772; MetaNetX MNXR107717.
- 2-Oxoglutarate + dTDP-4-amino-4,6-dideoxy-D-glucose ⇌ L-Glutamate + dTDP-4-oxo-6-deoxy-D-glucose in the cytosol. dTDP-4-amino-4,6-dideoxy-D-glucose:2-oxoglutarate aminotransferase (EC 2.6.1.33), encoded by HFBJIN_11470. KEGG R02773; MetaNetX MNXR107718.
- 2-Oxoglutarate + dTDP-4-amino-4,6-dideoxy-D-galactose ⇌ L-Glutamate + dTDP-4-oxo-6-deoxy-D-glucose in the cytosol. dTDP-4-amino-4,6-dideoxy-D-galactose:2-oxoglutarate aminotransferase (EC 2.6.1.59), encoded by HFBJIN_11470 or HFBJIN_23920. KEGG R04438; MetaNetX MNXR104758.

Genes: HFBJIN_13460, HFBJIN_24225, HFBJIN_11470, HFBJIN_23920

Subsystem: dTDP-D-desosamine biosynthesis